Gut microbiome atlas model msp_0777: Phenylalanine, tyrosine and tryptophan biosynthesis
Organism: Clostridiales bacterium RUG303 & RUG439 & RUG453 / Firmicutes bacterium CAG:129 (metagenomic species pangenome msp_0777)
13 reactions.
The model file names no subsystems; reactions are grouped by the subsystem or pathway that their identifiers have in BiGG, VMH, KEGG or MetaCyc, so a group may be only a fragment of its pathway.

- L-Serine + indol -> H2O + L-Tryptophan in the cytosol. L-Serine hydro-lyase (adding indoleglycerol-phosphate) (EC 4.2.1.20), no gene assigned.
- H+ + Pretyrosine -> H2O + CO2 + L-Phenylalanine in the cytosol. L-Arogenate hydro-lyase (decarboxylating) (EC 4.2.1.51, 4.2.1.91), no gene assigned.
- H2O + Phosphoenolpyruvate + D-Erythrose4-phosphate -> Phosphate + H+ + DAHP in the cytosol. Phosphoenolpyruvate:D-erythrose-4-phosphate (EC 2.5.1.54, 4.1.2.15), no gene assigned.
- DAHP -> Phosphate + H+ + 5-Dehydroquinate in the cytosol. 2-Dehydro-3-deoxy-D-arabino-heptonate 7-phosphate phosphate-lyase (EC 4.2.3.4, 4.6.1.3), no gene assigned.
- 5-Dehydroquinate -> H2O + 3-Dehydroshikimate in the cytosol. 3-Dehydroquinate hydro-lyase (EC 4.2.1.10), no gene assigned.
- NADP + Shikimate <-> NADPH + H+ + 3-Dehydroshikimate in the cytosol. Shikimate:NADP+ 5-oxidoreductase (EC 1.1.1.25, 1.1.1.282), no gene assigned.
- Glyceraldehyde3-phosphate + indol -> Indoleglycerol phosphate in the cytosol. (1S,2R)-1-C-(indol-3-yl)glycerol 3-phosphate (EC 4.1.2.8, 4.2.1.20), no gene assigned.
- ATP + Shikimate -> ADP + 3-phosphoshikimate in the cytosol. ATP:shikimate 3-phosphotransferase (EC 2.7.1.71), no gene assigned.
- Phosphoenolpyruvate + 3-phosphoshikimate <-> Phosphate + H+ + 5-O--1-Carboxyvinyl-3-phosphoshikimate in the cytosol. Phosphoenolpyruvate:3-phosphoshikimate (EC 2.5.1.19), no gene assigned.
- 5-O--1-Carboxyvinyl-3-phosphoshikimate -> Phosphate + H+ + Chorismate in the cytosol. 5-O-(1-Carboxyvinyl)-3-phosphoshikimate phosphate-lyase (EC 4.2.3.5), no gene assigned.
- Chorismate -> Prephenate in the cytosol. Chorismate pyruvatemutase (EC 5.4.99.5), no gene assigned.
- H+ + Prephenate -> H2O + CO2 + Phenylpyruvate in the cytosol. Prephenate hydro-lyase (decarboxylating) (EC 4.2.1.51, 4.2.1.91), no gene assigned.
- NAD + Prephenate -> NADH + CO2 + p-hydroxyphenylpyruvate in the cytosol. Prephenate:NAD+ oxidoreductase(decarboxylating) (EC 1.3.1.12, 1.3.1.43, 1.3.1.52), no gene assigned.